Valine, leucine and isoleucine degradation in Streptococcus thermophilus
Subsystem of Streptococcus_thermophilus (ChildrenGutMicrobialGEMs), a genome-scale metabolic model of Streptococcus thermophilus. It holds 3 reactions.

- L-Valine + 2-Oxoglutarate -> 3-Methyl-2-oxobutanoate + L-Glutamate in the cytosol. L-Valine:2-oxoglutarate aminotransferase (EC 2.6.1.42), encoded by unknown gene.
- 2-Oxoglutarate + L-Leucine -> L-Glutamate + 4MOP in the cytosol. L-Leucine:2-oxoglutarate aminotransferase (EC 2.6.1.42), encoded by unknown gene.
- 2-Oxoglutarate + L-Isoleucine -> L-Glutamate + 3MOP in the cytosol. L-Isoleucine:2-oxoglutarate aminotransferase (EC 2.6.1.42), encoded by unknown gene.